One subsystem of AGORA2 Staphylococcus aureus M1450, a genome-scale metabolic model of Staphylococcus aureus M1450, version 2.01: 3 reactions and 3 genes.

- L-arabinitol + NADP+ <-> L-arabinose + H+ + NADPH in the cytosol. L-arabinitol:NADP oxidoreductase (EC 1.1.1.21), encoded by U95_RS10190 or U95_RS05130. MetaNetX MNXR757.
- L-Ribulose 5-phosphate <-> L-Xylulose 5-phosphate in the cytosol. L-ribulose-5-phosphate 3-epimerase (EC 5.1.3.22, 5.-.-.-), encoded by 1158493.3.660_38.peg. MetaNetX MNXR5347.
- H2O + 2 NAD+ + UDPglucose <-> 3 H+ + 2 NADH + UDP-D-glucuronate in the cytosol. UDPglucoseNAD+ oxidoreductase (EC 1.1.1.22), no gene assigned. MetaNetX MNXR70030.

Genes: U95_RS10190, U95_RS05130, 1158493.3.660_38.peg

Subsystem: Pentose and glucuronate interconversions